Eubacterium saphenum ATCC 49989 (cgj-tang/MAMBO_MCMC_run): Exchange and demand reactions
Organism: Eubacterium saphenum ATCC 49989
98 reactions.

Boundary reactions, extracellular, both ways: meso-2,6-Diaminoheptanedioate; 2-Demethylmenaquinone 8; 2-Oxobutanoate; 3-methyl-2-oxopentanoate; 4-Aminobenzoate; 4-hydroxybenzoate; acetate; Adenine; L-alanine; AMP; L-argininium(1+); L-asparagine; L-aspartate(1-); Biotin; calcium(2+); L-cysteinylglycine; Chloride; Co2+; cytosine; Cu2+; L-cysteine; Cytidine; Deoxycytidine; Deoxyguanosine; Fe2+; Fe3+; Folate; Formate; Fumarate; L-glutamine; L-glutamate(1-); Glycine; Glycerol; Guanine; proton; Water; L-histidine; Hypoxanthine; L-isoleucine; Indole; potassium; L-leucine; L-methionine; magnesium; Mn2+; Sodium; Nicotinate; octadecanoate (n-C18:0); Ornithine; L-phenylalanine; Protoheme; hydrogenphosphate; (R)-Pantothenate; L-proline; Ubiquinone-8; Riboflavin; L-serine; Siroheme; sulfate; Spermidine; Thiamin; L-threonine; Thymidine; L-tryptophan; L-tyrosine; uracil; L-valine; Zinc.
Boundary reactions, extracellular, leaves the system: acetaldehyde; L-alanyl-L-aspartate; L-alanyl-L-glutamine; L-alanyl-L-glutamate; L-alanylglycine; L-alanyl-L-histidine; L-alanyl-L-leucine; L-alanyl-L-threonine; arsenite; arsenate; butyrate; Cadmium; carbon dioxide; Glycyl-L-asparagine; Glycyl-L-aspartate; Gly-Cys; Glycyl-L-glutamine; Glycyl-L-glutamate; Glycylleucine; Glycyl-L-methionine; Glycylphenylalanine; Glycylproline; Glycyl-L-tyrosine; Hg2+; L-methionyl-L-alanine; Ammonium; O2; propionate; Succinate.
Boundary reactions, cytosol, leaves the system: Produced biomass.